# Nitrotoluene degradation - Cupriavidus sp. P-10
KEGG pathway cupp00633
Organism: Cupriavidus sp. P-10 (Prokaryotes > Bacteria > Betaproteobacteria > Cupriavidus)
Derived from the reference map by orthology, which does not show that the pathway is active here.
Only part of this genome's gene assignments is listed here.
Class: Metabolism > Xenobiotics biodegradation and metabolism

Reactions
Trinitrotoluene => 4-Hydroxylamino-2,6-dinitrotoluene. Trinitrotoluene + 2 NADPH + 2 H+ <=> 4-Hydroxylamino-2,6-dinitrotoluene + 2 NADP+ + H2O (R08014, EC 1.-.-.-). Catalysed by N-ethylmaleimide reductase: CTP10_R77090.
Trinitrotoluene => 4-Hydroxylamino-2,6-dinitrotoluene. Trinitrotoluene + 2 NADH + 2 H+ <=> 4-Hydroxylamino-2,6-dinitrotoluene + 2 NAD+ + H2O (R08017, EC 1.-.-.-). Catalysed by N-ethylmaleimide reductase: CTP10_R77090.
Trinitrotoluene => 2-Hydroxylamino-4,6-dinitrotoluene. Trinitrotoluene + 2 NADH + 2 H+ <=> 2-Hydroxylamino-4,6-dinitrotoluene + 2 NAD+ + H2O (R08042, EC 1.-.-.-). Catalysed by N-ethylmaleimide reductase: CTP10_R77090.
